Carotenoid biosynthesis in Sphaerobacter thermophilus (strain DSM 20745 / S 6022)
Subsystem of Path2Models BMID000000141874, a genome-scale metabolic model of Sphaerobacter thermophilus (strain DSM 20745 / S 6022). It holds 2 reactions and 1 gene.
The model assigns no subsystems; reactions are grouped by the KEGG pathway of their KEGG reaction, so a group may be only a fragment of its pathway. Arrows are two-way because the pipeline did not curate directions.

reaction | equation | compartment | EC | gene rule | PMID
MNXR8678_i: zeaxanthin,NAD(P)H:oxygen oxidoreductase | H2O + NADP(+) + all-trans-violaxanthin <-> H(+) + dioxygen + antheraxanthin + NADPH | intracellular | 1.14.13.90 | MetaCyc_GHJN_3434_MONOMER | -
MNXR8677_i: zeaxanthin,NADPH:oxygen oxidoreductase | H2O + NADP(+) + antheraxanthin <-> H(+) + dioxygen + zeaxanthin + NADPH | intracellular | 1.14.13.90 | MetaCyc_GHJN_3434_MONOMER | -